Glycine, serine, alanine, and threonine metabolism in Helicobacter pylori UM054
Subsystem of AGORA2 Helicobacter pylori UM054, a genome-scale metabolic model of Helicobacter pylori UM054, version 2.01. It holds 15 reactions and 16 genes.
Reactions are grouped by the subsystem they have in other AGORA2 strains.

- O-Acetyl-L-serine + Pyrazole <-> Acetate + beta-Pyrazol-1-ylalanine + proton in the cytoplasm. O3-acetyl-L-serine:pyrazole 1-(2-amino-2-carboxyethyl)transferase, encoded by WP_024114200.1.
- L-2-amino-3-oxobutanoic acid + proton -> ammonioacetone + Carbon dioxide in the cytoplasm. L-2-amino-3-oxobutanoate decarboxylation (spontaneous) (EC 1.1.1.381), encoded by WP_024114490.1 or H265_RS0102865.
- L-aspartate + ATP -> 4-Phospho-L-aspartate + ADP in the cytoplasm. aspartate kinase, irreversible, encoded by 1287062.3.595.peg.
- L-Aspartate 4-semialdehyde + Nicotinamide adenine dinucleotide phosphate + hydrogenphosphate <-> 4-Phospho-L-aspartate + proton + Nicotinamide adenine dinucleotide phosphate - reduced in the cytoplasm. aspartate-semialdehyde dehydrogenase (EC 1.2.1.11), encoded by 1287062.3.1595_2.peg.
- Choline + Nicotinamide adenine dinucleotide -> betaine aldehyde + proton + Nicotinamide adenine dinucleotide - reduced in the cytoplasm. choline dehydrogenase (EC 1.1.1.-, 1.1.1.1), encoded by H265_RS0103925.
- L-homoserine + Nicotinamide adenine dinucleotide <-> L-Aspartate 4-semialdehyde + proton + Nicotinamide adenine dinucleotide - reduced in the cytoplasm. homoserine dehydrogenase (NADH) (EC 1.1.1.3), encoded by 1287062.3.1204.peg.
- L-homoserine + Nicotinamide adenine dinucleotide phosphate <-> L-Aspartate 4-semialdehyde + proton + Nicotinamide adenine dinucleotide phosphate - reduced in the cytoplasm. homoserine dehydrogenase (NADPH) (EC 1.1.1.3), encoded by 1287062.3.1204.peg.
- ATP + L-homoserine -> ADP + proton + O-phosphonato-L-homoserine(2-) in the cytoplasm. homoserine kinase (EC 2.7.1.39), encoded by 1287062.3.464_6.peg.
- Water + O-phosphonato-L-homoserine(2-) -> hydrogenphosphate + L-threonine in the cytoplasm. Threonine Synthase (EC 4.2.3.1), encoded by 1287062.3.1552.peg.
- Water + proton + O-Carbamoyl-L-serine <-> Carbon dioxide + 2 Ammonium + Pyruvate in the cytoplasm. O-carbamoyl-L-serine ammonia-lyase (decarboxylating; pyruvate-forming), encoded by WP_024114833.1.
- 3-Phospho-D-glycerate + Nicotinamide adenine dinucleotide <-> 3-phosphonatooxypyruvate(3-) + proton + Nicotinamide adenine dinucleotide - reduced in the cytoplasm. 3-Phospho-D-glycerateNAD+ 2-oxidoreductase (EC 1.1.1.95), encoded by 1287062.3.1550.peg or 1287062.3.717.peg.
- 3-phosphonatooxypyruvate(3-) + L-glutamate -> 2-Oxoglutarate + O-Phospho-L-serine in the cytoplasm. Phosphoserine Transaminase (EC 2.6.1.52), encoded by 1287062.3.888_2.peg.
- Water + O-Phospho-L-serine -> hydrogenphosphate + L-serine in the cytoplasm. Phosphoserine Phosphatase (L-Serine) (EC 3.1.3.3), encoded by 1287062.3.556_4.peg.
- Hydrogen sulfide + L-serine -> L-cysteine + Water in the cytoplasm. L-Serine hydro-lyase (adding homocysteine), encoded by H265_RS0106615.
- L-serine + 5,6,7,8-Tetrahydrofolate <-> Glycine + Water + 5,10-Methylenetetrahydrofolate in the cytoplasm. Glycine Hydroxymethyltransferase, Reversible (EC 2.1.2.1), encoded by 1287062.3.1365.peg.

Genes: WP_024114200.1, WP_024114490.1, H265_RS0102865, 1287062.3.1595_2.peg, 1287062.3.595.peg, H265_RS0103925, H265_RS0106615, 1287062.3.1365.peg, 1287062.3.1204.peg, 1287062.3.464_6.peg, WP_024114833.1, 1287062.3.1550.peg, 1287062.3.717.peg, 1287062.3.888_2.peg, 1287062.3.556_4.peg, 1287062.3.1552.peg